Vitamin B6 metabolism in Escherichia coli STEC H 1 8
Subsystem of AGORA2 Escherichia coli STEC H 1 8, a genome-scale metabolic model of Escherichia coli STEC H 1 8, version 2.01. It holds 14 reactions and 13 genes.

- D-Erythrose 4-phosphate + H2O + NAD+ <=> 4-Phospho-D-erythronate + 2 H+ + NADH in the cytosol. Erythrose 4-phosphate dehydrogenase (EC 1.2.1.72), encoded by 754088.3.1761.peg.
- 4-Phospho-D-erythronate + NAD+ <=> H+ + NADH + 2-Oxo-3-hydroxy-4-phosphobutanoate in the cytosol. Erythronate 4-phosphate (4per) dehydrogenase (EC 1.1.1.290), encoded by 754088.3.2869_3.peg.
- L-glutamate + 2-Oxo-3-hydroxy-4-phosphobutanoate <=> 2-Oxoglutarate + O-Phospho-4-hydroxy-L-threonine in the cytosol. O-Phospho-4-hydroxy-L-threonine:2-oxoglutarate aminotransferase (EC 2.6.1.52), encoded by 754088.3.1041.peg.
- H2O + O-Phospho-4-hydroxy-L-threonine => 4-Hydroxy-L-threonine + phosphate in the cytosol. 4-Hydroxy-L-threonine synthase (EC 4.2.3.1), encoded by ECSTECH18_RS13185.
- NAD+ + O-Phospho-4-hydroxy-L-threonine <=> 2-Amino-3-oxo-4-phosphonooxybutyrate + H+ + NADH in the cytosol. NAD-dependent threonine 4-phosphate dehydrogenase (EC 1.1.1.262), encoded by 754088.3.16_6.peg.
- 2-Amino-3-oxo-4-phosphonooxybutyrate + H+ => 3-Amino-2-oxopropyl phosphate + CO2 in the cytosol. 4-hydroxythreonine-4-phosphate dehydrogenase (EC 1.1.1.262), no gene assigned.
- 3-Amino-2-oxopropyl phosphate + 1-deoxy-D-xylulose 5-phosphate => 2 H2O + H+ + Pyridoxine 5-phosphate + phosphate in the cytosol. pyridoxine 5-phosphate synthase (EC 2.6.99.2), encoded by 754088.3.3217.peg.
- O2 + Pyridoxine 5-phosphate => Hydrogen peroxide + Pyridoxal 5-phosphate in the cytosol. Pyridoxine 5-Phosphate Oxidase (EC 1.4.3.5), encoded by 754088.3.2008.peg.
- H2O + Pyridoxal 5-phosphate => phosphate + Pyridoxal in the cytosol. Pyridoxal 5-Phosphate Phosphatase (EC 3.1.3.74), encoded by 754088.3.798_16.peg.
- ATP + Pyridoxal => ADP + H+ + Pyridoxal 5-phosphate in the cytosol. Pyridoxal Kinase (EC 2.7.1.35), encoded by 754088.3.2006_11.peg or 754088.3.3026_11.peg.
- NAD+ + Pyridoxine 5-phosphate => H+ + NADH + Pyridoxal 5-phosphate in the cytosol. pyridoxine 5-phosphate oxidase (anaerboic (EC 1.4.3.5), no gene assigned.
- ATP + Pyridoxamine => ADP + H+ + Pyridoxamine 5-phosphate in the cytosol. Pyridoxamine Kinase (EC 2.7.1.35), encoded by ECSTECH18_RS05105 or ECSTECH18_RS06685.
- H2O + O2 + Pyridoxamine 5-phosphate => Hydrogen peroxide + Ammonium + Pyridoxal 5-phosphate in the cytosol. Pyridoxamine 5-Phosphate Oxidase (EC 1.4.3.5), encoded by ECSTECH18_RS05095.
- ATP + Pyridoxine => ADP + H+ + Pyridoxine 5-phosphate in the cytosol. Pyridoxine Kinase (EC 2.7.1.35), encoded by ECSTECH18_RS06685 or ECSTECH18_RS05105.

Genes: ECSTECH18_RS13185, 754088.3.1761.peg, 754088.3.1041.peg, 754088.3.2008.peg, 754088.3.3217.peg, 754088.3.2869_3.peg, 754088.3.16_6.peg, ECSTECH18_RS05095, ECSTECH18_RS05105, ECSTECH18_RS06685, 754088.3.2006_11.peg, 754088.3.3026_11.peg, 754088.3.798_16.peg